Fatty acid biosynthesis in Yarrowia lipolytica CLIB122
Subsystem of Model Exported from COBRA Toolbox (Ampholyt/ppa-yli-comparison), a genome-scale metabolic model of Yarrowia lipolytica CLIB122. It holds 16 reactions and 9 genes.

1. acetyl-Coa carboxylase
   ATP + acetyl-CoA + bicarbonate => H+_p+1 + phosphate + ADP + malonyl-CoA  (cytoplasm)
   Genes: YALI0C11407g

2. malonyl-CoA-ACP transacylase
   ACP1 + malonyl-CoA <=> coenzyme A + carboxyacetyl-ACP  (cytoplasm)
   Genes: (YALI0F30679g and YALI0A19096g and YALI0C19624g and YALI0D14850g) or (YALI0D24629g and YALI0F29975g and YALI0E18590g)

3. B-ketoacyl-ACP synthase (acetoacetyl-ACP)
   H+_p+1 + acetyl-ACP + carboxyacetyl-ACP => carbon dioxide + ACP1 + acetoacetyl-ACP  (cytoplasm)
   Genes: YALI0F30679g and YALI0D14850g

4. 3-oxoacyl-ACP reductase (3-hydroxybutanoyl-ACP)
   H+_p+1 + NADPH + acetoacetyl-ACP => NADP(+) + 3-hydroxybutanoyl-ACP  (cytoplasm)
   Genes: YALI0F29975g

5. 3-hydroxyacyl-thioester dehydratase (trans-but-2-enoyl-ACP)
   3-hydroxybutanoyl-ACP <=> H2O + trans-but-2-enoyl-ACP  (cytoplasm)
   Genes: YALI0A19096g

6. enoyl-ACP reductase (butanoyl-ACP)
   H+_p+1 + NADPH + trans-but-2-enoyl-ACP => NADP(+) + butanoyl-ACP  (cytoplasm)
   Genes: YALI0C19624g

7. B-ketoacyl-ACP synthase (3-oxo-hexanoyl-ACP)
   H+_p+1 + carboxyacetyl-ACP + butanoyl-ACP => carbon dioxide + ACP1 + 3-oxo-hexanoyl-ACP  (cytoplasm)
   Genes: YALI0F30679g and YALI0D14850g

8. 3-oxoacyl-ACP reductase (3-hydroxyhexanoyl-ACP)
   H+_p+1 + NADPH + 3-oxo-hexanoyl-ACP => NADP(+) + 3-hydroxyhexanoyl-ACP  (cytoplasm)
   Genes: YALI0F29975g

9. 3-hydroxyacyl-thioester dehydratase (trans-hex-2-enoyl-ACP)
   3-hydroxyhexanoyl-ACP <=> H2O + trans-hex-2-enoyl-ACP  (cytoplasm)
   Genes: YALI0A19096g

10. enoyl-ACP reductase (hexanoyl-ACP)
   H+_p+1 + NADPH + trans-hex-2-enoyl-ACP => NADP(+) + hexanoyl-ACP  (cytoplasm)
   Genes: YALI0C19624g

11. B-ketoacyl-ACP synthase (3-oxo-octanoyl-ACP)
   H+_p+1 + carboxyacetyl-ACP + hexanoyl-ACP => carbon dioxide + ACP1 + 3-oxo-octanoyl-ACP  (cytoplasm)
   Genes: YALI0F30679g and YALI0D14850g

12. 3-oxoacyl-ACP reductase (3-hydroxyoctanoyl-ACP)
   H+_p+1 + NADPH + 3-oxo-octanoyl-ACP => NADP(+) + 3-hydroxyoctanoyl-ACP  (cytoplasm)
   Genes: YALI0F29975g

13. 3-hydroxyacyl-thioester dehydratase (trans-oct-2-enoyl-ACP)
   3-hydroxyoctanoyl-ACP <=> H2O + trans-oct-2-enoyl-ACP  (cytoplasm)
   Genes: YALI0A19096g

14. enoyl-ACP reductase (octanoyl-ACP)
   H+_p+1 + NADPH + trans-oct-2-enoyl-ACP => NADP(+) + octanoyl-ACP  (cytoplasm)
   Genes: YALI0C19624g

15. acetyl-CoA ACP transacylase
   acetyl-CoA + ACP1 <=> coenzyme A + acetyl-ACP  (cytoplasm)
   Genes: (YALI0F30679g and YALI0A19096g and YALI0C19624g and YALI0D14850g) or (YALI0D24629g and YALI0F29975g and YALI0E18590g)

16. acetyl-CoA carboxylase
   acetyl-CoA + ATP + bicarbonate => H+_p+1 + phosphate + ADP + malonyl-CoA  (cytoplasm)
   Genes: YALI0C11407g and YALI0E30591g